Nucleotide Metabolism in an organism or community that the file does not name
Subsystem of NT5002 (franciscozorrilla/melanie_screen_GEMs), a genome-scale metabolic model of an organism or community that the file does not name. It holds 4 reactions and 4 genes.
The model file names no subsystems; reactions are grouped by the subsystem or pathway that their identifiers have in BiGG, VMH, KEGG or MetaCyc, so a group may be only a fragment of its pathway.

reaction | equation | compartment | EC | gene rule | PMID
ADK2: Adenylate kinase (Inorganic triphosphate) | AMP + Inorganic triphosphate <-> ADP + Diphosphate | cytosol | 2.7.4.3 | NZ_CP072255_1_244 | -
CMPDAi: CMP deaminase | CMP + H+ + H2O -> Ammonium + UMP | cytosol | 3.5.4.12 | NZ_CP072255_1_290 | -
CTPS1: CTP synthase  NH3 | ATP + Ammonium + UTP -> ADP + CTP + 2 H+ + Phosphate | cytosol | 6.3.4.2 | NZ_CP072255_1_1502 | -
MCSNAH: 5-Methylcytosine aminohydrolase | H+ + H2O + 5-Methylcytosine <-> Ammonium + Thymine | cytosol | 3.5.4.1 | NZ_CP072255_1_48 | -